The Consensus Genome-Scale Metabolic Model of Yeast (SystemsBioinformatics/pub-data), a genome-scale metabolic model of Saccharomyces cerevisiae S288C: subsystems with one or two reactions

Cell cycle - yeast
1. acid phosphatase (secreted) (ACP1e), EC 3.1.3.2
   FMN + H2O => phosphate + riboflavin  (extracellular)
   Genes: PHO5 or PHO11 or PHO3 or PHO12

Atrazine degradation
1. urea carboxylase (UREASE), EC 3.5.1.54, 6.3.4.6
   ATP + bicarbonate + urea => ADP + H+ + phosphate + urea-1-carboxylic acid  (cytoplasm)
   Genes: DUR12
2. allophanate hydrolase (ALPHNH), EC 3.5.1.54, 6.3.4.6
   3 H+ + H2O + urea-1-carboxylic acid => 2 ammonium + 2 CO2  (cytoplasm)
   Genes: DUR12

Various types of N-glycan biosynthesis
1. alpha 1,2-mannosyltransferase (r_0192), EC 2.4.1.-
   beta-D-mannosyldiacetylchitobiosyldiphosphodolichol + GDP-alpha-D-mannose + H+ => alpha-D-mannosyl-beta-D-mannosyldiacetylchitobiosyldiphosphodolichol + GDP  (Golgi)
   Genes: KTR4 or KTR3 or KRE2 or YUR1 or KTR2 or KTR5 or KTR1 or KTR6
   Note: NOTES: model.S(604,171) curated (PR #222)
2. beta-1,4 mannosyltransferase (r_0228), EC 2.4.1.142
   GDP-alpha-D-mannose + N,N'-diacetylchitobiosyldiphosphodolichol => beta-D-mannosyldiacetylchitobiosyldiphosphodolichol + GDP + H+  (cytoplasm)
   Genes: ALG1
   Note: NOTES: model.S(601,205) curated (PR #222)

Other types of O-glycan biosynthesis
1. alpha 1,2-mannosyltransferase (r_0192), EC 2.4.1.-
   beta-D-mannosyldiacetylchitobiosyldiphosphodolichol + GDP-alpha-D-mannose + H+ => alpha-D-mannosyl-beta-D-mannosyldiacetylchitobiosyldiphosphodolichol + GDP  (Golgi)
   Genes: KTR4 or KTR3 or KRE2 or YUR1 or KTR2 or KTR5 or KTR1 or KTR6
   Note: NOTES: model.S(604,171) curated (PR #222)
2. dolichyl-phosphate-mannose--protein mannosyltransferase (DOLPMMer), EC 2.4.1.109
   dolichyl D-mannosyl phosphate => dolichyl phosphate + mannan  (endoplasmic reticulum)
   Genes: (PMT2 and PMT1) or PMT5 or PMT4 or PMT3
   Note: NOTES: model.S(602,319) curated (PR #222)

Mannose type O-glycan biosynthesis
1. dolichyl-phosphate-mannose--protein mannosyltransferase (DOLPMMer), EC 2.4.1.109
   dolichyl D-mannosyl phosphate => dolichyl phosphate + mannan  (endoplasmic reticulum)
   Genes: (PMT2 and PMT1) or PMT5 or PMT4 or PMT3
   Note: NOTES: model.S(602,319) curated (PR #222)

Carbapenem biosynthesis
1. glutamate 5-kinase (GLU5K), EC 2.7.2.11
   ATP + L-glutamate => ADP + L-gamma-glutamyl phosphate  (cytoplasm)
   Genes: PRO1
2. glutamate-5-semialdehyde dehydrogenase (G5SD), EC 1.2.1.41
   H+ + L-gamma-glutamyl phosphate + NADPH => L-glutamic 5-semialdehyde + NADP(+) + phosphate  (cytoplasm)
   Genes: PRO2

Sulfur relay system
1. hydrogen peroxide reductase (thioredoxin) (THIORDXp), EC 1.11.1.15
   H+ + hydrogen peroxide + TRX1 => 2 H2O + TRX1 disulphide  (peroxisome)
   Genes: (TRX2 and AHP1) or (TRX1 and AHP1)
   Note: NOTES: MetaNetX ID curated (PR #220) | model.S(608,437) curated (PR #222)